allantoin degradation to ureidoglycolate II (ammonia producing) in an organism or community that the file does not name
Subsystem of C_beijerinckii_791 (DriesClose/Validation-PaRMMoSaHN), a genome-scale metabolic model of an organism or community that the file does not name. It holds 5 reactions and 3 genes.

1. Allantoin amidohydrolase, EC 3.5.2.5
   H2O + Allantoin => Allantoate  (cytosol)
   Genes: HFBJIN_10055 or HFBJIN_10255

2. allantoate amidinohydrolase (decarboxylating), EC 3.5.3.9
   H2O + 2 H+ + Allantoate => CO2 + NH3 + Ureidoglycine  (cytosol)
   Genes: HFBJIN_10065

3. allantoate amidohydrolase, EC 3.5.3.9
   2 H2O + 2 H+ + Allantoate => CO2 + 2 NH3 + Ureidoglycolate  (cytosol)
   Genes: HFBJIN_10065

4. Allantoin amidohydrolase, EC 3.5.2.5
   H2O + (R)-Allantoin => Allantoate  (cytosol)
   Genes: HFBJIN_10055 or HFBJIN_10255

5. (S)(+)-Allantoin amidohydrolase, EC 3.5.2.5
   H2O + (S)-(+)-allantoin => Allantoate  (cytosol)
   Genes: HFBJIN_10055 or HFBJIN_10255

Genes: HFBJIN_10065, HFBJIN_10055, HFBJIN_10255